# Metabolic pathways - Thermophilibacter immobilis (part 2 of 4)
KEGG pathway tio01100
Organism: Thermophilibacter immobilis (Prokaryotes > Bacteria > Actinomycetota > Thermophilibacter)
Derived from the reference map by orthology, which does not show that the pathway is active here.
Only part of this genome's gene assignments is listed here.

## De novo purine biosynthesis, PRPP + glutamine => IMP (module M00048, partly present)
10) 1-(5'-Phosphoribosyl)-5-amino-4-imidazolecarboxamide <=> 1-(5'-Phosphoribosyl)-5-formamido-4-imidazolecarboxamide. 10-Formyltetrahydrofolate + 1-(5'-Phosphoribosyl)-5-amino-4-imidazolecarboxamide <=> Tetrahydrofolate + 1-(5'-Phosphoribosyl)-5-formamido-4-imidazolecarboxamide (R04560, EC 2.1.2.3). Catalysed by phosphoribosylaminoimidazolecarboxamide formyltransferase / IMP cyclohydrolase: purH (INP52_09490).
11) 1-(5'-Phosphoribosyl)-5-formamido-4-imidazolecarboxamide <=> IMP. IMP + H2O <=> 1-(5'-Phosphoribosyl)-5-formamido-4-imidazolecarboxamide (R01127, EC 3.5.4.10). Catalysed by phosphoribosylaminoimidazolecarboxamide formyltransferase / IMP cyclohydrolase: purH.

## Tetrahydrofolate biosynthesis, GTP => THF (module M00126, partly present)
1) GTP <=> Formamidopyrimidine nucleoside triphosphate. GTP + H2O <=> Formamidopyrimidine nucleoside triphosphate (R00428, EC 3.5.4.16). Catalysed by GTP cyclohydrolase IA: folE (INP52_05825).
2) Formamidopyrimidine nucleoside triphosphate <=> 2,5-Diaminopyrimidine nucleoside triphosphate. Formamidopyrimidine nucleoside triphosphate + H2O <=> 2,5-Diaminopyrimidine nucleoside triphosphate + Formate (R05046, EC 3.5.4.16). Catalysed by GTP cyclohydrolase IA: folE.
3) 2,5-Diaminopyrimidine nucleoside triphosphate <=> 2,5-Diamino-6-(5'-triphosphoryl-3',4'-trihydroxy-2'-oxopentyl)-amino-4-oxopyrimidine (R05048, EC 3.5.4.16). Catalysed by GTP cyclohydrolase IA: folE.
4) 2,5-Diamino-6-(5'-triphosphoryl-3',4'-trihydroxy-2'-oxopentyl)-amino-4-oxopyrimidine <=> 7,8-Dihydroneopterin 3'-triphosphate. 7,8-Dihydroneopterin 3'-triphosphate + H2O <=> 2,5-Diamino-6-(5'-triphosphoryl-3',4'-trihydroxy-2'-oxopentyl)-amino-4-oxopyrimidine (R04639, EC 3.5.4.16). Catalysed by GTP cyclohydrolase IA: folE.
5) 7,8-Dihydroneopterin 3'-triphosphate <=> Dihydroneopterin phosphate. Reaction R04638.
6) Dihydroneopterin phosphate <=> 7,8-Dihydroneopterin. Reaction R04621.
7) 7,8-Dihydroneopterin <=> 6-(Hydroxymethyl)-7,8-dihydropterin. Reaction R03504.
8) 6-(Hydroxymethyl)-7,8-dihydropterin <=> 6-Hydroxymethyl-7,8-dihydropterin diphosphate. Reaction R03503.
9) From the product of step 7: 6-(Hydroxymethyl)-7,8-dihydropterin <=> Dihydropteroate. 6-(Hydroxymethyl)-7,8-dihydropterin + 4-Aminobenzoate <=> Dihydropteroate + H2O (R03066, EC 2.5.1.15). Catalysed by dihydropteroate synthase: folP (INP52_00570).
10) From the product of step 8: 6-Hydroxymethyl-7,8-dihydropterin diphosphate <=> Dihydropteroate. 6-Hydroxymethyl-7,8-dihydropterin diphosphate + 4-Aminobenzoate <=> Diphosphate + Dihydropteroate (R03067, EC 2.5.1.15). Catalysed by dihydropteroate synthase: folP.
11) Dihydropteroate <=> Dihydrofolate. ATP + Dihydropteroate + L-Glutamate <=> ADP + Orthophosphate + Dihydrofolate (R02237, EC 6.3.2.12, 6.3.2.17). Catalysed by dihydrofolate synthase / folylpolyglutamate synthase: INP52_05790.
12) Dihydrofolate <=> Tetrahydrofolate. Tetrahydrofolate + NAD+ <=> Dihydrofolate + NADH + H+ (R00936, EC 1.5.1.3). Catalysed by dihydrofolate reductase: INP52_05765. Alternatively: Tetrahydrofolate + NADP+ <=> Dihydrofolate + NADPH + H+ (R00939, EC 1.5.1.3). Catalysed by dihydrofolate reductase: INP52_05765.

## Histidine biosynthesis, PRPP => histidine (module M00026, partly present)
1) 5-Phospho-alpha-D-ribose 1-diphosphate <=> 1-(5-Phospho-D-ribosyl)-ATP. Reaction R01071.
2) 1-(5-Phospho-D-ribosyl)-ATP <=> Phosphoribosyl-AMP. Reaction R04035.
3) Phosphoribosyl-AMP <=> 5-(5-Phospho-D-ribosylaminoformimino)-1-(5-phosphoribosyl)-imidazole-4-carboxamide. Phosphoribosyl-AMP + H2O <=> 5-(5-Phospho-D-ribosylaminoformimino)-1-(5-phosphoribosyl)-imidazole-4-carboxamide (R04037, EC 3.5.4.19). Catalysed by phosphoribosyl-AMP cyclohydrolase: hisI (INP52_03495).
4) 5-(5-Phospho-D-ribosylaminoformimino)-1-(5-phosphoribosyl)-imidazole-4-carboxamide <=> N-(5'-Phospho-D-1'-ribulosylformimino)-5-amino-1-(5''-phospho-D-ribosyl)-4-imidazolecarboxamide (R04640, EC 5.3.1.16). Catalysed by phosphoribosylformimino-5-aminoimidazole carboxamide ribotide isomerase: INP52_03480.
5) N-(5'-Phospho-D-1'-ribulosylformimino)-5-amino-1-(5''-phospho-D-ribosyl)-4-imidazolecarboxamide <=> D-erythro-1-(Imidazol-4-yl)glycerol 3-phosphate. N-(5'-Phospho-D-1'-ribulosylformimino)-5-amino-1-(5''-phospho-D-ribosyl)-4-imidazolecarboxamide + L-Glutamine <=> D-erythro-1-(Imidazol-4-yl)glycerol 3-phosphate + 1-(5'-Phosphoribosyl)-5-amino-4-imidazolecarboxamide + L-Glutamate (R04558, EC 4.3.2.10). Catalysed by imidazole glycerol-phosphate synthase subunit HisF: hisF (INP52_03485); imidazole glycerol-phosphate synthase subunit HisH: hisH (INP52_03475).
6) D-erythro-1-(Imidazol-4-yl)glycerol 3-phosphate <=> 3-(Imidazol-4-yl)-2-oxopropyl phosphate. D-erythro-1-(Imidazol-4-yl)glycerol 3-phosphate <=> 3-(Imidazol-4-yl)-2-oxopropyl phosphate + H2O (R03457, EC 4.2.1.19). Catalysed by imidazoleglycerol-phosphate dehydratase: hisB (INP52_03470).
7) 3-(Imidazol-4-yl)-2-oxopropyl phosphate <=> L-Histidinol phosphate. L-Histidinol phosphate + 2-Oxoglutarate <=> 3-(Imidazol-4-yl)-2-oxopropyl phosphate + L-Glutamate (R03243, EC 2.6.1.9). Catalysed by histidinol-phosphate aminotransferase: hisC (INP52_03465).
8) L-Histidinol phosphate <=> L-Histidinol. L-Histidinol phosphate + H2O <=> L-Histidinol + Orthophosphate (R03013, EC 3.1.3.15). Catalysed by histidinol-phosphatase (PHP family): INP52_03490.
9) L-Histidinol <=> L-Histidinal. L-Histidinol + NAD+ <=> L-Histidinal + NADH + H+ (R03012, EC 1.1.1.23). Catalysed by histidinol dehydrogenase: hisD (INP52_03460).
10) L-Histidinal <=> L-Histidine. L-Histidinal + H2O + NAD+ <=> L-Histidine + NADH + H+ (R01163, EC 1.1.1.23). Catalysed by histidinol dehydrogenase: hisD.

## Lysine biosynthesis, succinyl-DAP pathway, aspartate => lysine (module M00016, partly present)
1) L-Aspartate <=> 4-Phospho-L-aspartate. Reaction R00480 (INP52_05990), as in step 1 of module M00018.
2) 4-Phospho-L-aspartate <=> L-Aspartate 4-semialdehyde. Reaction R02291 (INP52_05985), as in step 2 of module M00018.
3) L-Aspartate 4-semialdehyde <=> (2S,4S)-4-Hydroxy-2,3,4,5-tetrahydrodipicolinate. L-Aspartate 4-semialdehyde + Pyruvate <=> (2S,4S)-4-Hydroxy-2,3,4,5-tetrahydrodipicolinate + H2O (R10147, EC 4.3.3.7). Catalysed by 4-hydroxy-tetrahydrodipicolinate synthase: INP52_00780, dapA (INP52_01955), INP52_03800, INP52_09175.
4) (2S,4S)-4-Hydroxy-2,3,4,5-tetrahydrodipicolinate <=> 2,3,4,5-Tetrahydrodipicolinate. 2,3,4,5-Tetrahydrodipicolinate + NAD+ + H2O <=> (2S,4S)-4-Hydroxy-2,3,4,5-tetrahydrodipicolinate + NADH + H+ (R04198, EC 1.17.1.8). Catalysed by 4-hydroxy-tetrahydrodipicolinate reductase: dapB (INP52_03805). Alternatively: 2,3,4,5-Tetrahydrodipicolinate + NADP+ + H2O <=> (2S,4S)-4-Hydroxy-2,3,4,5-tetrahydrodipicolinate + NADPH + H+ (R04199, EC 1.17.1.8). Catalysed by 4-hydroxy-tetrahydrodipicolinate reductase: dapB.
5) 2,3,4,5-Tetrahydrodipicolinate <=> N-Succinyl-2-L-amino-6-oxoheptanedioate. Reaction R04365.
6) N-Succinyl-2-L-amino-6-oxoheptanedioate <=> N-Succinyl-LL-2,6-diaminoheptanedioate. N-Succinyl-LL-2,6-diaminoheptanedioate + 2-Oxoglutarate <=> N-Succinyl-2-L-amino-6-oxoheptanedioate + L-Glutamate (R04475, EC 2.6.1.17). Catalysed by acetylornithine/N-succinyldiaminopimelate aminotransferase: INP52_06730.
7) N-Succinyl-LL-2,6-diaminoheptanedioate <=> LL-2,6-Diaminoheptanedioate. N-Succinyl-LL-2,6-diaminoheptanedioate + H2O <=> Succinate + LL-2,6-Diaminoheptanedioate (R02734, EC 3.5.1.18). Catalysed by succinyl-diaminopimelate desuccinylase: INP52_01870, INP52_02640, INP52_07915.
8) LL-2,6-Diaminoheptanedioate <=> meso-2,6-Diaminoheptanedioate. Reaction R02735.
9) meso-2,6-Diaminoheptanedioate <=> L-Lysine. meso-2,6-Diaminoheptanedioate <=> L-Lysine + CO2 (R00451, EC 4.1.1.20). Catalysed by diaminopimelate decarboxylase: INP52_03795.

## Methionine biosynthesis, aspartate => homoserine => methionine (module M00017, partly present)
1) L-Aspartate <=> 4-Phospho-L-aspartate. Reaction R00480 (INP52_05990), as in step 1 of module M00018.
2) 4-Phospho-L-aspartate <=> L-Aspartate 4-semialdehyde. Reaction R02291 (INP52_05985), as in step 2 of module M00018.
3) L-Aspartate 4-semialdehyde <=> L-Homoserine. Reaction R01773 (INP52_05995), as in step 3 of module M00018. Alternatively: Reaction R01775 (INP52_05995), as in step 3 of module M00018.
4) L-Homoserine <=> O-Succinyl-L-homoserine. Succinyl-CoA + L-Homoserine <=> CoA + O-Succinyl-L-homoserine (R01777, EC 2.3.1.46). Catalysed by homoserine O-succinyltransferase/O-acetyltransferase: INP52_00375.
5) O-Succinyl-L-homoserine <=> L-Cystathionine. O-Succinyl-L-homoserine + L-Cysteine <=> L-Cystathionine + Succinate (R03260, EC 2.5.1.48). Catalysed by cystathionine gamma-synthase: INP52_05810.
6) From the product of step 3: L-Homoserine <=> O-Phospho-L-homoserine. Reaction R01771 (thrB), as in step 4 of module M00018.
7) O-Phospho-L-homoserine <=> L-Cystathionine. Reaction R13363.
8) L-Cystathionine <=> L-Homocysteine. L-Cystathionine + H2O <=> L-Homocysteine + Ammonia + Pyruvate (R01286, EC 4.4.1.13). Catalysed by cysteine-S-conjugate beta-lyase: INP52_01215, INP52_07870.
9) L-Homocysteine <=> L-Methionine. Reaction R00946 or R04405.

## C5 isoprenoid biosynthesis, non-mevalonate pathway (module M00096, partly present)
1) D-Glyceraldehyde 3-phosphate + Pyruvate <=> 1-Deoxy-D-xylulose 5-phosphate. Pyruvate + D-Glyceraldehyde 3-phosphate <=> 1-Deoxy-D-xylulose 5-phosphate + CO2 (R05636, EC 2.2.1.7). Catalysed by 1-deoxy-D-xylulose-5-phosphate synthase: INP52_02885.
2) 1-Deoxy-D-xylulose 5-phosphate <=> 2-C-Methyl-D-erythritol 4-phosphate. 2-C-Methyl-D-erythritol 4-phosphate + NADP+ <=> 1-Deoxy-D-xylulose 5-phosphate + NADPH + H+ (R05688, EC 1.1.1.267). Catalysed by 1-deoxy-D-xylulose-5-phosphate reductoisomerase: INP52_05250.
3) 2-C-Methyl-D-erythritol 4-phosphate <=> 4-(Cytidine 5'-diphospho)-2-C-methyl-D-erythritol. 2-C-Methyl-D-erythritol 4-phosphate + CTP <=> 4-(Cytidine 5'-diphospho)-2-C-methyl-D-erythritol + Diphosphate (R05633, EC 2.7.7.60). Catalysed by 2-C-methyl-D-erythritol 4-phosphate cytidylyltransferase: INP52_08020, INP52_08045, ispD (INP52_08955).
4) 4-(Cytidine 5'-diphospho)-2-C-methyl-D-erythritol <=> 2-Phospho-4-(cytidine 5'-diphospho)-2-C-methyl-D-erythritol. 4-(Cytidine 5'-diphospho)-2-C-methyl-D-erythritol + ATP <=> 2-Phospho-4-(cytidine 5'-diphospho)-2-C-methyl-D-erythritol + ADP (R05634, EC 2.7.1.148). Catalysed by 4-diphosphocytidyl-2-C-methyl-D-erythritol kinase: INP52_09035.
5) 2-Phospho-4-(cytidine 5'-diphospho)-2-C-methyl-D-erythritol <=> 2-C-Methyl-D-erythritol 2,4-cyclodiphosphate. 2-Phospho-4-(cytidine 5'-diphospho)-2-C-methyl-D-erythritol <=> 2-C-Methyl-D-erythritol 2,4-cyclodiphosphate + CMP (R05637, EC 4.6.1.12). Catalysed by 2-C-methyl-D-erythritol 2,4-cyclodiphosphate synthase: INP52_08950.
6) 2-C-Methyl-D-erythritol 2,4-cyclodiphosphate <=> 1-Hydroxy-2-methyl-2-butenyl 4-diphosphate. 2-C-Methyl-D-erythritol 2,4-cyclodiphosphate + 2 Reduced ferredoxin <=> 1-Hydroxy-2-methyl-2-butenyl 4-diphosphate + H2O + 2 Oxidized ferredoxin (R08689, EC 1.17.7.1). Catalysed by (E)-4-hydroxy-3-methylbut-2-enyl-diphosphate synthase: ispG (INP52_05240). Alternatively: 1-Hydroxy-2-methyl-2-butenyl 4-diphosphate + H2O + Oxidized flavodoxin <=> 2-C-Methyl-D-erythritol 2,4-cyclodiphosphate + Reduced flavodoxin (R10859, EC 1.17.7.3). Catalysed by (E)-4-hydroxy-3-methylbut-2-enyl-diphosphate synthase: ispG.
7) 1-Hydroxy-2-methyl-2-butenyl 4-diphosphate <=> Isopentenyl diphosphate. 1-Hydroxy-2-methyl-2-butenyl 4-diphosphate + 2 Reduced ferredoxin + 2 H+ <=> Isopentenyl diphosphate + 2 Oxidized ferredoxin + H2O (R05884, EC 1.17.7.4). Catalysed by 4-hydroxy-3-methylbut-2-en-1-yl diphosphate reductase: ispH (INP52_05155).
8) Isopentenyl diphosphate <=> Dimethylallyl diphosphate. Reaction R01123.

## Reductive citrate cycle (Arnon-Buchanan cycle) (module M00173, partly present)
1) Acetyl-CoA <=> Pyruvate. 2 Reduced ferredoxin + Acetyl-CoA + CO2 + 2 H+ <=> 2 Oxidized ferredoxin + Pyruvate + CoA (R01196, EC 1.2.7.1). Catalysed by pyruvate-ferredoxin/flavodoxin oxidoreductase: nifJ (INP52_09470). Alternatively: Pyruvate + CoA + Oxidized flavodoxin <=> Acetyl-CoA + CO2 + Reduced flavodoxin (R10866, EC 1.2.8.1). Catalysed by pyruvate-ferredoxin/flavodoxin oxidoreductase: nifJ.
2) Pyruvate <=> Phosphoenolpyruvate. ATP + Pyruvate + Orthophosphate <=> AMP + Phosphoenolpyruvate + Diphosphate (R00206, EC 2.7.9.1). Catalysed by pyruvate, orthophosphate dikinase: INP52_05330.
3) Phosphoenolpyruvate <=> Oxaloacetate. Orthophosphate + Oxaloacetate <=> H2O + Phosphoenolpyruvate + CO2 (R00345, EC 4.1.1.31). Catalysed by phosphoenolpyruvate carboxylase: INP52_07095.
4) Oxaloacetate <=> (S)-Malate. Reaction R00342.
5) (S)-Malate <=> Fumarate. (S)-Malate <=> Fumarate + H2O (R01082, EC 4.2.1.2). Catalysed by fumarate hydratase, class II: INP52_02675.
6) Fumarate <=> Succinate. Reaction R02164 or R00402.
7) Succinate <=> Succinyl-CoA. Reaction R00405.
8) Succinyl-CoA <=> 2-Oxoglutarate. Reaction R01197.
9) 2-Oxoglutarate <=> Isocitrate. Reaction R00267 (INP52_08255), as in step 3 of module M00010.
10) Isocitrate <=> cis-Aconitate. Reaction R01900 (acnA), as in step 2 of module M00010.
11) cis-Aconitate <=> Citrate. Reaction R01325 (acnA), as in step 2 of module M00010.
12) Citrate <=> (3S)-Citryl-CoA. Reaction R01322.
13) (3S)-Citryl-CoA <=> Oxaloacetate + Acetyl-CoA. Reaction R00354.

## De novo pyrimidine biosynthesis, glutamine (+ PRPP) => UMP (module M00051, partly present)
1) L-Glutamine <=> Carbamoyl phosphate. 2 ATP + L-Glutamine + HCO3- + H2O <=> 2 ADP + Orthophosphate + L-Glutamate + Carbamoyl phosphate (R00575, EC 6.3.5.5). Catalysed by carbamoyl-phosphate synthase large subunit: carB (INP52_05915); carbamoyl-phosphate synthase small subunit: carA (INP52_05920).
2) Carbamoyl phosphate <=> N-Carbamoyl-L-aspartate. Carbamoyl phosphate + L-Aspartate <=> Orthophosphate + N-Carbamoyl-L-aspartate (R01397, EC 2.1.3.2). Catalysed by aspartate carbamoyltransferase catalytic subunit: INP52_04460.
3) N-Carbamoyl-L-aspartate <=> (S)-Dihydroorotate. (S)-Dihydroorotate + H2O <=> N-Carbamoyl-L-aspartate (R01993, EC 3.5.2.3). Catalysed by dihydroorotase: INP52_04465.
4) (S)-Dihydroorotate <=> Orotate. (S)-Dihydroorotate + NAD+ <=> Orotate + H+ + NADH (R01869, EC 1.3.1.14). Catalysed by dihydroorotate dehydrogenase electron transfer subunit: INP52_04470; dihydroorotate dehydrogenase (NAD+) catalytic subunit: INP52_04475.
5) Orotate + 5-Phospho-alpha-D-ribose 1-diphosphate <=> Orotidine 5'-phosphate. Orotidine 5'-phosphate + Diphosphate <=> Orotate + 5-Phospho-alpha-D-ribose 1-diphosphate (R01870, EC 2.4.2.10). Catalysed by orotate phosphoribosyltransferase: pyrE (INP52_01710).
6) Orotidine 5'-phosphate <=> UMP. Orotidine 5'-phosphate <=> UMP + CO2 (R00965, EC 4.1.1.23). Catalysed by orotidine-5'-phosphate decarboxylase: pyrF (INP52_04480).

## Pimeloyl-ACP biosynthesis, BioC-BioH pathway, malonyl-ACP => pimeloyl-ACP (module M00572, partly present)
1) Malonyl-[acyl-carrier protein] <=> Malonyl-[acp] methyl ester. Reaction R09543.
2) Malonyl-[acp] methyl ester <=> 3-Ketoglutaryl-[acp] methyl ester. Malonyl-[acp] methyl ester + Malonyl-[acyl-carrier protein] <=> 3-Ketoglutaryl-[acp] methyl ester + CO2 + Acyl-carrier protein (R10115, EC 2.3.1.179). Catalysed by 3-oxoacyl-[acyl-carrier-protein] synthase II: fabF.
3) 3-Ketoglutaryl-[acp] methyl ester <=> 3-Hydroxyglutaryl-[acp] methyl ester. 3-Ketoglutaryl-[acp] methyl ester + NADPH + H+ <=> 3-Hydroxyglutaryl-[acp] methyl ester + NADP+ (R10116, EC 1.1.1.100). Catalysed by 3-oxoacyl-[acyl-carrier protein] reductase: fabG.
4) 3-Hydroxyglutaryl-[acp] methyl ester <=> Enoylglutaryl-[acp] methyl ester. 3-Hydroxyglutaryl-[acp] methyl ester <=> Enoylglutaryl-[acp] methyl ester + H2O (R10117, EC 4.2.1.59). Catalysed by 3-hydroxyacyl-[acyl-carrier-protein] dehydratase: fabZ.
5) Enoylglutaryl-[acp] methyl ester <=> Glutaryl-[acp] methyl ester. Reaction R10118.
6) Glutaryl-[acp] methyl ester <=> 3-Ketopimeloyl-[acp] methyl ester. Glutaryl-[acp] methyl ester + Malonyl-[acyl-carrier protein] <=> 3-Ketopimeloyl-[acp] methyl ester + CO2 + Acyl-carrier protein (R10119, EC 2.3.1.179). Catalysed by 3-oxoacyl-[acyl-carrier-protein] synthase II: fabF.
7) 3-Ketopimeloyl-[acp] methyl ester <=> 3-Hydroxypimeloyl-[acp] methyl ester. 3-Ketopimeloyl-[acp] methyl ester + NADPH + H+ <=> 3-Hydroxypimeloyl-[acp] methyl ester + NADP+ (R10120, EC 1.1.1.100). Catalysed by 3-oxoacyl-[acyl-carrier protein] reductase: fabG.
8) 3-Hydroxypimeloyl-[acp] methyl ester <=> Enoylpimeloyl-[acp] methyl ester. 3-Hydroxypimeloyl-[acp] methyl ester <=> Enoylpimeloyl-[acp] methyl ester + H2O (R10121, EC 4.2.1.59). Catalysed by 3-hydroxyacyl-[acyl-carrier-protein] dehydratase: fabZ.
9) Enoylpimeloyl-[acp] methyl ester <=> Pimeloyl-[acyl-carrier protein] methyl ester. Reaction R10122.
10) Pimeloyl-[acyl-carrier protein] methyl ester <=> Pimeloyl-[acyl-carrier protein]. Reaction R09725.

## Shikimate pathway, phosphoenolpyruvate + erythrose-4P => chorismate (module M00022, partly present)
1) Phosphoenolpyruvate + D-Erythrose 4-phosphate <=> 2-Dehydro-3-deoxy-D-arabino-heptonate 7-phosphate. Phosphoenolpyruvate + D-Erythrose 4-phosphate + H2O <=> 2-Dehydro-3-deoxy-D-arabino-heptonate 7-phosphate + Orthophosphate (R01826, EC 2.5.1.54). Catalysed by 3-deoxy-7-phosphoheptulonate synthase: INP52_02820; 3-deoxy-7-phosphoheptulonate synthase: aroF (INP52_05490).
2) 2-Dehydro-3-deoxy-D-arabino-heptonate 7-phosphate <=> 3-Dehydroquinate. 2-Dehydro-3-deoxy-D-arabino-heptonate 7-phosphate <=> 3-Dehydroquinate + Orthophosphate (R03083, EC 4.2.3.4). Catalysed by 3-dehydroquinate synthase: aroB (INP52_05500), INP52_06645.
3) 3-Dehydroquinate <=> 3-Dehydroshikimate. Reaction R03084.
4) 3-Dehydroshikimate <=> Shikimate. Reaction R02413.
5) Shikimate <=> Shikimate 3-phosphate. ATP + Shikimate <=> ADP + Shikimate 3-phosphate (R02412, EC 2.7.1.71). Catalysed by shikimate kinase: INP52_06650.
6) Shikimate 3-phosphate <=> 5-O-(1-Carboxyvinyl)-3-phosphoshikimate. Phosphoenolpyruvate + Shikimate 3-phosphate <=> Orthophosphate + 5-O-(1-Carboxyvinyl)-3-phosphoshikimate (R03460, EC 2.5.1.19). Catalysed by 3-phosphoshikimate 1-carboxyvinyltransferase: aroA (INP52_05505).
7) 5-O-(1-Carboxyvinyl)-3-phosphoshikimate <=> Chorismate. 5-O-(1-Carboxyvinyl)-3-phosphoshikimate <=> Chorismate + Orthophosphate (R01714, EC 4.2.3.5). Catalysed by chorismate synthase: aroC (INP52_05510).

## Guanine ribonucleotide biosynthesis, IMP => GDP,GTP (module M00050, partly present)
1) IMP <=> Xanthosine 5'-phosphate. IMP + NAD+ + H2O <=> Xanthosine 5'-phosphate + NADH + H+ (R01130, EC 1.1.1.205). Catalysed by IMP dehydrogenase: INP52_04380.
2) Xanthosine 5'-phosphate <=> GMP. ATP + Xanthosine 5'-phosphate + Ammonia <=> AMP + Diphosphate + GMP (R01230, EC 6.3.5.2). Catalysed by GMP synthase (glutamine-hydrolysing): guaA (INP52_08465). Alternatively: ATP + Xanthosine 5'-phosphate + L-Glutamine + H2O <=> AMP + Diphosphate + GMP + L-Glutamate (R01231, EC 6.3.5.2). Catalysed by GMP synthase (glutamine-hydrolysing): guaA.
3) GMP <=> GDP. ATP + GMP <=> ADP + GDP (R00332, EC 2.7.4.8). Catalysed by guanylate kinase: gmk (INP52_04490).
4) GDP <=> GTP. Reaction R00330.

## Deoxyribonucleotide biosynthesis, ADP/GDP/CDP/UDP => dATP/dGTP/dCTP/dUTP (module M00053, partly present)
1) ADP <=> dADP. dADP + Thioredoxin disulfide + H2O <=> Thioredoxin + ADP (R02017, EC 1.17.4.1). Catalysed by ribonucleoside-diphosphate reductase alpha chain: INP52_01005; ribonucleoside-diphosphate reductase beta chain: INP52_00995.
2) dADP <=> dATP. Reaction R01137.
3) New starting compound: GDP <=> dGDP. dGDP + Thioredoxin disulfide + H2O <=> GDP + Thioredoxin (R02019, EC 1.17.4.1). Catalysed by ribonucleoside-diphosphate reductase alpha chain: INP52_01005; ribonucleoside-diphosphate reductase beta chain: INP52_00995.
4) dGDP <=> dGTP. Reaction R01857.
5) New starting compound: CDP <=> dCDP. dCDP + Thioredoxin disulfide + H2O <=> Thioredoxin + CDP (R02024, EC 1.17.4.1). Catalysed by ribonucleoside-diphosphate reductase alpha chain: INP52_01005; ribonucleoside-diphosphate reductase beta chain: INP52_00995.
6) dCDP <=> dCTP. Reaction R02326.
7) New starting compound: UDP <=> dUDP. dUDP + Thioredoxin disulfide + H2O <=> Thioredoxin + UDP (R02018, EC 1.17.4.1). Catalysed by ribonucleoside-diphosphate reductase alpha chain: INP52_01005; ribonucleoside-diphosphate reductase beta chain: INP52_00995.
8) dUDP <=> dUTP. Reaction R02331.

## Fatty acid biosynthesis, initiation (module M00082, partly present)
1) Acetyl-CoA <=> Malonyl-CoA. ATP + Acetyl-CoA + HCO3- <=> ADP + Orthophosphate + Malonyl-CoA (R00742, EC 6.4.1.2). Catalysed by acetyl-CoA carboxylase, biotin carboxylase subunit: INP52_08790; acetyl-CoA carboxylase biotin carboxyl carrier protein: accB (INP52_08800).
2) Malonyl-CoA <=> Malonyl-[acyl-carrier protein]. Malonyl-CoA + Acyl-carrier protein <=> CoA + Malonyl-[acyl-carrier protein] (R01626, EC 2.3.1.39). Catalysed by [acyl-carrier-protein] S-malonyltransferase: INP52_08815.
3) From the substrate of step 1: Acetyl-CoA <=> Acetyl-[acyl-carrier protein]. Reaction R01624.
4) Acetyl-[acyl-carrier protein] + Malonyl-[acyl-carrier protein] <=> Acetoacetyl-[acp]. Reaction R04355 (fabF), as in step 1 of module M00083.
Alternative to steps 3-4: Acetyl-CoA + Malonyl-[acyl-carrier protein] <=> Acetoacetyl-[acp]. Acetyl-CoA + Malonyl-[acyl-carrier protein] <=> Acetoacetyl-[acp] + CoA + CO2 (R10707, EC 2.3.1.180). Catalysed by 3-oxoacyl-[acyl-carrier-protein] synthase III: INP52_08830.

## Semi-phosphorylative Entner-Doudoroff pathway, gluconate => glycerate-3P (module M00308, partly present)
1) D-Gluconic acid <=> 2-Dehydro-3-deoxy-D-gluconate. Reaction R01538.
2) 2-Dehydro-3-deoxy-D-gluconate <=> 2-Dehydro-3-deoxy-6-phospho-D-gluconate. ATP + 2-Dehydro-3-deoxy-D-gluconate <=> ADP + 2-Dehydro-3-deoxy-6-phospho-D-gluconate (R01541, EC 2.7.1.45). Catalysed by 2-dehydro-3-deoxygluconokinase: INP52_06825.
3) 2-Dehydro-3-deoxy-6-phospho-D-gluconate <=> D-Glyceraldehyde 3-phosphate + Pyruvate (R05605, EC 4.1.2.14). Catalysed by 2-dehydro-3-deoxyphosphogluconate aldolase / (4S)-4-hydroxy-2-oxoglutarate aldolase: INP52_00785, INP52_09170.
4) D-Glyceraldehyde 3-phosphate <=> 3-Phospho-D-glyceroyl phosphate. Reaction R01061 (gap), as in step 6 of module M00001.
5) 3-Phospho-D-glyceroyl phosphate <=> 3-Phospho-D-glycerate. Reaction R01512 (INP52_03575), as in step 7 of module M00001.

## Pyrimidine deoxyribonucleotide biosynthesis, UDP => dTTP (module M00938, partly present)
1) UDP <=> dUDP. Reaction R02018 (INP52_01005, INP52_00995), as in step 7 of module M00053.
2) dUDP <=> dUTP. Reaction R02331.
3) dUTP <=> dUMP. dUTP + H2O <=> dUMP + Diphosphate (R02100, EC 3.6.1.23). Catalysed by dUTP diphosphatase: dut (INP52_04735).
4) dUMP <=> dTMP. dUMP + 5,10-Methylenetetrahydrofolate <=> Dihydrofolate + dTMP (R02101, EC 2.1.1.45). Catalysed by thymidylate synthase: thyA (INP52_05760).
5) dTMP <=> dTDP. ATP + dTMP <=> ADP + dTDP (R02094, EC 2.7.4.9). Catalysed by dTMP kinase: tmk (INP52_02260).
6) dTDP <=> dTTP. Reaction R02093.

## Tyrosine biosynthesis, chorismate => HPP => tyrosine (module M00025, partly present)
1) Chorismate <=> Prephenate (R01715, EC 5.4.99.5). Catalysed by chorismate mutase / prephenate dehydratase: INP52_05515.
2) Prephenate <=> 3-(4-Hydroxyphenyl)pyruvate. Prephenate + NAD+ <=> 3-(4-Hydroxyphenyl)pyruvate + CO2 + NADH + H+ (R01728, EC 1.3.1.12). Catalysed by prephenate dehydrogenase: INP52_05495.
3) 3-(4-Hydroxyphenyl)pyruvate <=> L-Tyrosine. L-Tyrosine + 2-Oxoglutarate <=> 3-(4-Hydroxyphenyl)pyruvate + L-Glutamate (R00734, EC 2.6.1.1, 2.6.1.9). Catalysed by histidinol-phosphate aminotransferase: hisC; aspartate aminotransferase: INP52_00545.

## C10-C20 isoprenoid biosynthesis, bacteria (module M00364, partly present)
1) Dimethylallyl diphosphate + Isopentenyl diphosphate <=> Geranyl diphosphate. Dimethylallyl diphosphate + Isopentenyl diphosphate <=> Diphosphate + Geranyl diphosphate (R01658, EC 2.5.1.1). Catalysed by geranylgeranyl diphosphate synthase, type I: INP52_01560.
2) Geranyl diphosphate + Isopentenyl diphosphate <=> trans,trans-Farnesyl diphosphate. Geranyl diphosphate + Isopentenyl diphosphate <=> Diphosphate + trans,trans-Farnesyl diphosphate (R02003, EC 2.5.1.10). Catalysed by geranylgeranyl diphosphate synthase, type I: INP52_01560.
3) trans,trans-Farnesyl diphosphate + Isopentenyl diphosphate <=> Geranylgeranyl diphosphate. trans,trans-Farnesyl diphosphate + Isopentenyl diphosphate <=> Diphosphate + Geranylgeranyl diphosphate (R02061, EC 2.5.1.29). Catalysed by geranylgeranyl diphosphate synthase, type I: INP52_01560.

## Adenine ribonucleotide biosynthesis, IMP => ADP,ATP (module M00049, partly present)
1) IMP <=> N6-(1,2-Dicarboxyethyl)-AMP. GTP + IMP + L-Aspartate <=> GDP + Orthophosphate + N6-(1,2-Dicarboxyethyl)-AMP (R01135, EC 6.3.4.4). Catalysed by adenylosuccinate synthase: INP52_00125.
2) N6-(1,2-Dicarboxyethyl)-AMP <=> AMP. N6-(1,2-Dicarboxyethyl)-AMP <=> Fumarate + AMP (R01083, EC 4.3.2.2). Catalysed by adenylosuccinate lyase: INP52_09715.
3) AMP <=> ADP. ATP + AMP <=> 2 ADP (R00127, EC 2.7.4.3). Catalysed by adenylate kinase: INP52_08650.
4) ADP <=> ATP. Reaction R00331.

## Pyrimidine ribonucleotide biosynthesis, UMP => UDP/UTP,CDP/CTP (module M00052, partly present)
1) UMP <=> UDP. ATP + UMP <=> ADP + UDP (R00158, EC 2.7.4.22). Catalysed by uridylate kinase: INP52_05270.
2) UDP <=> UTP. Reaction R00156.
3) UTP <=> CTP. ATP + UTP + Ammonia <=> ADP + Orthophosphate + CTP (R00571, EC 6.3.4.2). Catalysed by CTP synthase: INP52_06570. Alternatively: ATP + UTP + L-Glutamine + H2O <=> ADP + Orthophosphate + CTP + L-Glutamate (R00573, EC 6.3.4.2). Catalysed by CTP synthase: INP52_06570.
4) CTP <=> CDP. Reaction R00570.

## C1-unit interconversion, prokaryotes (module M00140, partly present)
1) Tetrahydrofolate <=> 5,10-Methylenetetrahydrofolate. 5,10-Methylenetetrahydrofolate + Glycine + H2O <=> Tetrahydrofolate + L-Serine (R00945, EC 2.1.2.1). Catalysed by glycine hydroxymethyltransferase: INP52_00615.
2) 5,10-Methylenetetrahydrofolate <=> 5,10-Methenyltetrahydrofolate. Reaction R01220.
3) 5,10-Methenyltetrahydrofolate <=> 10-Formyltetrahydrofolate. 5,10-Methenyltetrahydrofolate + H2O <=> 10-Formyltetrahydrofolate + H+ (R01655, EC 3.5.4.9). Catalysed by methenyltetrahydrofolate cyclohydrolase: INP52_05800.
4) 10-Formyltetrahydrofolate <=> Tetrahydrofolate. Tetrahydrofolate + Formate + ATP <=> ADP + Orthophosphate + 10-Formyltetrahydrofolate (R00943, EC 6.3.4.3). Catalysed by formate--tetrahydrofolate ligase: INP52_05805.

## Isoleucine biosynthesis, pyruvate => 2-oxobutanoate (module M00535, partly present)
1) Pyruvate <=> (R)-2-Methylmalate. Reaction R07399.
2) (R)-2-Methylmalate <=> 2-Methylmaleate. (R)-2-Methylmalate <=> 2-Methylmaleate + H2O (R03896, EC 4.2.1.35). Catalysed by 3-isopropylmalate/(R)-2-methylmalate dehydratase large subunit: leuC; 3-isopropylmalate/(R)-2-methylmalate dehydratase small subunit: INP52_07885.
3) 2-Methylmaleate <=> D-erythro-3-Methylmalate. 2-Methylmaleate + H2O <=> D-erythro-3-Methylmalate (R03898, EC 4.2.1.35). Catalysed by 3-isopropylmalate/(R)-2-methylmalate dehydratase large subunit: leuC; 3-isopropylmalate/(R)-2-methylmalate dehydratase small subunit: INP52_07885.
4) D-erythro-3-Methylmalate <=> 2-Oxobutanoate. 2-Oxobutanoate + CO2 + NADH + H+ <=> D-erythro-3-Methylmalate + NAD+ (R00994, EC 1.1.1.85). Catalysed by 3-isopropylmalate dehydrogenase: leuB.

## Cysteine biosynthesis, methionine => cysteine (module M00609, partly present)
1) L-Methionine <=> S-Adenosyl-L-methionine. Orthophosphate + Diphosphate + S-Adenosyl-L-methionine <=> ATP + L-Methionine + H2O (R00177, EC 2.5.1.6). Catalysed by S-adenosylmethionine synthetase: INP52_06395.
2) S-Adenosyl-L-methionine <=> S-Adenosyl-L-homocysteine. Reaction R10404.
3) S-Adenosyl-L-homocysteine <=> S-Ribosyl-L-homocysteine. S-Adenosyl-L-homocysteine + H2O <=> S-Ribosyl-L-homocysteine + Adenine (R00194, EC 3.2.2.9). Catalysed by adenosylhomocysteine nucleosidase: INP52_07790.
4) S-Ribosyl-L-homocysteine <=> L-Homocysteine. S-Ribosyl-L-homocysteine <=> (S)-4,5-Dihydroxypentane-2,3-dione + L-Homocysteine (R01291, EC 4.4.1.21). Catalysed by S-ribosylhomocysteine lyase: INP52_07795.
5) L-Homocysteine <=> L-Cystathionine. Reaction R10305.
6) L-Cystathionine <=> L-Cysteine. Reaction R01001.

## Guanine ribonucleotide degradation, GMP => Urate (module M00959, partly present)
1) GMP <=> Guanosine. Reaction R01227.
2) Guanosine <=> Guanine. Guanosine + Orthophosphate <=> Guanine + alpha-D-Ribose 1-phosphate (R02147, EC 2.4.2.1). Catalysed by purine-nucleoside phosphorylase: INP52_02500; purine-nucleoside phosphorylase: deoD (INP52_09090); purine-nucleoside/S-methyl-5'-thioadenosine phosphorylase / adenosine deaminase: INP52_06495.
3) Guanine <=> Xanthine. Guanine + H2O <=> Xanthine + Ammonia (R01676, EC 3.5.4.3). Catalysed by guanine deaminase: INP52_07545.
4) Xanthine <=> Urate. Xanthine + NAD+ + H2O <=> Urate + NADH + H+ (R02103, EC 1.17.1.4). Catalysed by xanthine dehydrogenase molybdenum-binding subunit: xdhA (INP52_07540); xanthine dehydrogenase FAD-binding subunit: xdhB (INP52_07535).

## Thiamine biosynthesis, archaea, AIR (+ NAD+) => TMP/TPP (module M00896, partly present)
1) Glycine + NAD+ <=> ADP-5-ethyl-4-methylthiazole-2-carboxylate. Reaction R12026.
2) ADP-5-ethyl-4-methylthiazole-2-carboxylate <=> 2-(2-Carboxy-4-methylthiazol-5-yl)ethyl phosphate. Reaction R10711.
3) New starting compound: Aminoimidazole ribotide <=> 4-Amino-2-methyl-5-(phosphooxymethyl)pyrimidine. Aminoimidazole ribotide + S-Adenosyl-L-methionine <=> 4-Amino-2-methyl-5-(phosphooxymethyl)pyrimidine + 5'-Deoxyadenosine + L-Methionine + Formate + CO (R03472, EC 4.1.99.17). Catalysed by phosphomethylpyrimidine synthase: thiC (INP52_04550).
4) 4-Amino-2-methyl-5-(phosphooxymethyl)pyrimidine <=> 4-Amino-5-hydroxymethyl-2-methylpyrimidine diphosphate. Reaction R04509 (thiD), as in step 3 of module M00899.
5) 4-Amino-5-hydroxymethyl-2-methylpyrimidine diphosphate + 2-(2-Carboxy-4-methylthiazol-5-yl)ethyl phosphate <=> Thiamin monophosphate. 4-Amino-5-hydroxymethyl-2-methylpyrimidine diphosphate + 2-(2-Carboxy-4-methylthiazol-5-yl)ethyl phosphate <=> Thiamin monophosphate + Diphosphate + CO2 (R10712, EC 2.5.1.3). Catalysed by thiamine-phosphate pyrophosphorylase: thiE.
6) Thiamin monophosphate <=> Thiamin diphosphate. Reaction R00617.

## Serine biosynthesis, glycerate-3P => serine (module M00020, partly present)
1) 3-Phospho-D-glycerate <=> 3-Phosphonooxypyruvate. 3-Phospho-D-glycerate + NAD+ <=> 3-Phosphonooxypyruvate + NADH + H+ (R01513, EC 1.1.1.95). Catalysed by D-3-phosphoglycerate dehydrogenase / 2-oxoglutarate reductase: INP52_04805, INP52_08155.
2) 3-Phosphonooxypyruvate <=> O-Phospho-L-serine. O-Phospho-L-serine + 2-Oxoglutarate <=> 3-Phosphonooxypyruvate + L-Glutamate (R04173, EC 2.6.1.52). Catalysed by phosphoserine aminotransferase: serC (INP52_04810).
3) O-Phospho-L-serine <=> L-Serine. Reaction R00582.
